Fatty acid biosynthesis in an organism or community that the file does not name
Subsystem of model (segrelab/GEM-mit1002), a genome-scale metabolic model of an organism or community that the file does not name. It holds 37 reactions and 19 genes.
The model file names no subsystems; reactions are grouped by the subsystem or pathway that their identifiers have in BiGG, VMH, KEGG or MetaCyc, so a group may be only a fragment of its pathway.

1. (3R)-3-Hydroxybutanoyl-[acyl-carrier-protein] hydro-lyase (rxn05334_c0), EC 4.2.1.59
   (3R)-3-Hydroxyoctanoyl-ACP <-> H2O + (2E)-Octenoyl-[acp]  (cytosol)
   Genes: fabA or fabZ

2. Octanoyl-[acyl-carrier protein]:malonyl-CoA C-acyltransferase(decarboxylating, oxoacyl- and enoyl-reducing) (rxn05325_c0), EC 1.3.1.9
   NADH + H+ + (2E)-Octenoyl-[acp] -> NAD + Octanoyl-ACP  (cytosol)
   Genes: ter

3. Octanoyl-[acyl-carrier protein]:malonyl-[acyl-carrier-protein] C-acyltransferase (decarboxylating) (rxn05343_c0), EC 2.3.1.41, 2.3.1.179
   H+ + Octanoyl-ACP + Malonyl-acyl-carrierprotein- -> CO2 + 3-oxodecanoyl-acp + ACP  (cytosol)
   Genes: G_WP_014949212.1 or fabB or fabF

4. (3R)-3-Hydroxydecanoyl-[acyl-carrier-protein]:NADP+ oxidoreductase (rxn05338_c0), EC 1.1.1.100
   NADP + (3R)-3-Hydroxydecanoyl-ACP <-> NADPH + H+ + 3-oxodecanoyl-acp  (cytosol)
   Genes: fabG

5. [Acyl-carrier-protein] acetyltransferase (rxn05458_c0)
   CoA + hexadecanoyl-acp <-> Palmitoyl-CoA + ACP  (cytosol)
   Genes: fabD

6. Malonyl-CoA:[acyl-carrier-protein] S-malonyltransferase (rxn05465_c0), EC 2.3.1.39
   Malonyl-CoA + ACP <-> CoA + Malonyl-acyl-carrierprotein-  (cytosol)
   Genes: acpP and fabD

7. butyryl-[acyl-carrier protein]:malonyl-[acyl-carrier-protein] C-acyltransferase (decarboxylating) (rxn05346_c0), EC 2.3.1.41, 2.3.1.179
   H+ + Butyryl-ACP + Malonyl-acyl-carrierprotein- -> CO2 + 3-Oxohexanoyl-[acp] + ACP  (cytosol)
   Genes: G_WP_014949212.1 or fabB or fabF

8. (3R)-3-Hydroxyhexanoyl-[acyl-carrier-protein]:NADP+ oxidoreductase (rxn05337_c0), EC 1.1.1.100
   NADP + (3R)-3-Hydroxyhexanoyl-ACP <-> NADPH + H+ + 3-Oxohexanoyl-[acp]  (cytosol)
   Genes: fabG

9. acetyl-CoA:[acyl-carrier-protein] S-acetyltransferase (rxn05349_c0), EC 2.3.1.38
   Acetyl-CoA + ACP <-> CoA + Acetyl-ACP  (cytosol)
   Genes: acpP

10. Acyl-[acyl-carrier-protein]:malonyl-[acyl-carrier-protein] C-acyltransferase (decarboxylating) (rxn05347_c0), EC 2.3.1.41, 2.3.1.179
   H+ + Malonyl-acyl-carrierprotein- + Acetyl-ACP -> CO2 + Acetoacetyl-ACP + ACP  (cytosol)
   Genes: G_WP_014949212.1 or fabB or fabF

11. (3R)-3-Hydroxybutanoyl-[acyl-carrier protein]:NADP+ oxidoreductase (rxn05339_c0), EC 1.1.1.100
   NADP + (R)-3-Hydroxybutanoyl-[acyl-carrier protein] <-> NADPH + H+ + Acetoacetyl-ACP  (cytosol)
   Genes: fabG

12. hexanoyl-[acyl-carrier protein]:malonyl-[acyl-carrier-protein] C-acyltransferase (decarboxylating) (rxn05350_c0), EC 2.3.1.41, 2.3.1.179
   H+ + Hexanoyl-ACP + Malonyl-acyl-carrierprotein- -> CO2 + 3-oxooctanoyl-acp + ACP  (cytosol)
   Genes: G_WP_014949212.1 or fabB or fabF

13. (3R)-3-Hydroxyoctanoyl-[acyl-carrier-protein]:NADP+ oxidoreductase (rxn05341_c0), EC 1.1.1.100
   NADP + (3R)-3-Hydroxyoctanoyl-ACP <-> NADPH + H+ + 3-oxooctanoyl-acp  (cytosol)
   Genes: fabG

14. FabH (rxn08766_c0), EC 2.3.1.180
   Acetyl-CoA + H+ + Malonyl-acyl-carrierprotein- -> CoA + CO2 + Acetoacetyl-ACP  (cytosol)
   Genes: G_WP_014949212.1

15. Decanoyl-[acyl-carrier protein]:malonyl-[acyl-carrier-protein] C-acyltransferase (decarboxylating) (rxn05348_c0), EC 2.3.1.41, 2.3.1.179
   H+ + Decanoyl-ACP + Malonyl-acyl-carrierprotein- -> CO2 + 3-oxododecanoyl-acp + ACP  (cytosol)
   Genes: G_WP_014949212.1 or fabB or fabF

16. (3R)-3-Hydroxydodecanoyl-[acyl-carrier-protein]:NADP+ oxidoreductase (rxn05340_c0), EC 1.1.1.100
   NADP + (3R)-3-Hydroxydodecanoyl-ACP <-> NADPH + H+ + 3-oxododecanoyl-acp  (cytosol)
   Genes: fabG

17. dodecanoyl-[acyl-carrier-protein]:malonyl-[acyl-carrier-protein] C-acyltransferase (decarboxylating) (rxn05345_c0), EC 2.3.1.41, 2.3.1.179
   H+ + Dodecanoyl-ACP + Malonyl-acyl-carrierprotein- -> CO2 + 3-oxotetradecanoyl-acp + ACP  (cytosol)
   Genes: G_WP_014949212.1 or fabB or fabF

18. (3R)-3-Hydroxytetradecanoyl-[acyl-carrier-protein]:NADP+ oxidoreductase (rxn05342_c0), EC 1.1.1.100
   NADP + HMA <-> NADPH + H+ + 3-oxotetradecanoyl-acp  (cytosol)
   Genes: fabG

19. Tetradecanoyl-[acyl-carrier protein]:malonyl-[acyl-carrier-protein] C-acyltransferase (decarboxylating) (rxn05344_c0), EC 2.3.1.41, 2.3.1.179
   H+ + Myristoyl-ACP + Malonyl-acyl-carrierprotein- -> CO2 + 3-oxohexadecanoyl-acp + ACP  (cytosol)
   Genes: G_WP_014949212.1 or fabB or fabF

20. (3R)-3-Hydroxypalmitoyl-[acyl-carrier-protein]:NADP+ oxidoreductase (rxn05336_c0), EC 1.1.1.100
   NADP + R-3-hydroxypalmitoyl-acyl-carrierprotein- <-> NADPH + H+ + 3-oxohexadecanoyl-acp  (cytosol)
   Genes: fabG

21. biotin-carboxyl-carrier-protein:carbon-dioxide ligase (ADP-forming) (rxn06672_c0), EC 6.3.4.14
   ATP + H2CO3 + Holo-[carboxylase] -> ADP + Phosphate + H+ + Carboxybiotin-carboxyl-carrier protein  (cytosol)
   Genes: G_WP_039222269.1 and G_WP_014951276.1 and accC

22. (3R)-3-Hydroxybutanoyl-[acyl-carrier-protein] hydro-lyase (rxn05329_c0), EC 4.2.1.59
   (R)-3-Hydroxybutanoyl-[acyl-carrier protein] <-> H2O + (2E)-Butenoyl-ACP  (cytosol)
   Genes: fabA or fabZ

23. Butyryl-[acyl-carrier protein]:malonyl-CoA C-acyltransferase(decarboxylating, oxoacyl- and enoyl-reducing) (rxn05322_c0), EC 1.3.1.9
   NADH + H+ + (2E)-Butenoyl-ACP -> NAD + Butyryl-ACP  (cytosol)
   Genes: ter

24. (3R)-3-Hydroxypalmitoyl-[acyl-carrier-protein] hydro-lyase (rxn05335_c0), EC 4.2.1.59
   HMA <-> H2O + (2E)-Tetradecenoyl-[acp]  (cytosol)
   Genes: fabA or fabZ

25. Tetradecanoyl-[acyl-carrier protein]:malonyl-CoA C-acyltransferase(decarboxylating, oxoacyl- and enoyl-reducing) (rxn05323_c0), EC 1.3.1.9
   NADH + H+ + (2E)-Tetradecenoyl-[acp] -> NAD + Myristoyl-ACP  (cytosol)
   Genes: ter

26. fatty-acid--CoA ligase (hexadecenoate), peroxisomal (rxn09450_c0)
   ATP + CoA + (9Z)-Hexadecenoate [c0] -> PPi + AMP + Hexadecenoyl-CoA  (cytosol)
   Genes: acsL or G_WP_049587639.1 or fadD or G_WP_049586144.1 or G_WP_049588937.1

27. (3R)-3-Hydroxybutanoyl-[acyl-carrier-protein] hydro-lyase (rxn05330_c0), EC 4.2.1.59
   (3R)-3-Hydroxyhexanoyl-ACP <-> H2O + (2E)-Hexenoyl-[acp]  (cytosol)
   Genes: fabA or fabZ

28. Hexanoyl-[acyl-carrier protein]:malonyl-CoA C-acyltransferase(decarboxylating, oxoacyl- and enoyl-reducing) (rxn05326_c0), EC 1.3.1.9
   NADH + H+ + (2E)-Hexenoyl-[acp] -> NAD + Hexanoyl-ACP  (cytosol)
   Genes: ter

29. Palmitate:CoA ligase (AMP-forming) (rxn00947_c0), EC 6.2.1.3
   ATP + CoA + Palmitate -> PPi + AMP + H+ + Palmitoyl-CoA  (cytosol)
   Genes: acsL or G_WP_049587639.1 or fadD or G_WP_049586144.1 or G_WP_049588937.1

30. (3R)-3-Hydroxybutanoyl-[acyl-carrier-protein] hydro-lyase (rxn05331_c0), EC 4.2.1.59
   (3R)-3-Hydroxydodecanoyl-ACP <-> H2O + (2E)-Dodecenoyl-[acp]  (cytosol)
   Genes: fabA or fabZ

31. Dodecanoyl-[acyl-carrier protein]:malonyl-CoA C-acyltransferase(decarboxylating, oxoacyl- and enoyl-reducing) (rxn05324_c0), EC 1.3.1.9
   NADH + H+ + (2E)-Dodecenoyl-[acp] -> NAD + Dodecanoyl-ACP  (cytosol)
   Genes: ter

32. Acetyl-CoA:carbon-dioxide ligase (ADP-forming) (rxn00533_c0), EC 6.4.1.2
   ATP + Acetyl-CoA + H2CO3 -> ADP + Phosphate + H+ + Malonyl-CoA  (cytosol)
   Genes: accA or G_WP_014949945.1

33. (3R)-3-Hydroxypalmitoyl-[acyl-carrier-protein] hydro-lyase (rxn05332_c0), EC 4.2.1.59
   R-3-hydroxypalmitoyl-acyl-carrierprotein- <-> H2O + (2E)-Hexadecenoyl-[acp]  (cytosol)
   Genes: fabA or fabZ

34. Hexadecanoyl-[acyl-carrier protein]:malonyl-CoA C-acyltransferase(decarboxylating, oxoacyl- and enoyl-reducing) (rxn05328_c0), EC 1.3.1.9
   NADH + H+ + (2E)-Hexadecenoyl-[acp] -> NAD + hexadecanoyl-acp  (cytosol)
   Genes: ter

35. (3R)-3-Hydroxybutanoyl-[acyl-carrier-protein] hydro-lyase (rxn05333_c0), EC 4.2.1.59
   (3R)-3-Hydroxydecanoyl-ACP <-> H2O + (2E)-Decenoyl-[acp]  (cytosol)
   Genes: fabA or fabZ

36. Decanoyl-[acyl-carrier protein]:malonyl-CoA C-acyltransferase(decarboxylating, oxoacyl- and enoyl-reducing) (rxn05327_c0), EC 1.3.1.9
   NADH + H+ + (2E)-Decenoyl-[acp] -> NAD + Decanoyl-ACP  (cytosol)
   Genes: ter

37. decenoyl-[acyl-carrier-protein] delta2-trans-delta3-cis-isomerase (rxn07455_c0), EC 5.3.3.14
   (2E)-Decenoyl-[acp] <-> (3Z)-Decenoyl-ACP  (cytosol)
   Genes: fabA or fabA